ROS detoxification in Escherichia coli 2731150
Subsystem of AGORA2 Escherichia coli 2731150, a genome-scale metabolic model of Escherichia coli 2731150, version 2.01. It holds 3 reactions and 10 genes.

reaction | equation | compartment | EC | gene rule | PMID
SPODM: Superoxide Dismutase | 2 H+ + 2 superoxide => Hydrogen peroxide + O2 | cytosol | 1.15.1.1 | EC2731150_RS24190 or (WP_000007283.1 or EC2731150_RS11440) or (EC2731150_RS11390 or EC2731150_RS27010) or WP_000122641.1 or WP_001296937.1 | -
THIORDXi: hydrogen peroxide reductase (thioredoxin) | Hydrogen peroxide + Reduced thioredoxin => 2 H2O + Oxidized thioredoxin | cytosol | 1.11.1.7 | EC2731150_RS23520 | -
r0010: Hydrogen-Peroxide:Hydrogen-Peroxide Oxidoreductase Ec:1.11.1.6 | 2 Hydrogen peroxide => 2 H2O + O2 | cytosol | 1.11.1.6 | (EC2731150_RS11860 or EC2731150_RS24365) or (EC2731150_RS24365 or EC2731150_RS11860) | -